D-Glutamine and D-glutamate metabolism in Bacteroides plebeius (metagenomic species pangenome msp_0016)
Subsystem of Gut microbiome atlas model msp_0016, a genome-scale metabolic model of Bacteroides plebeius (metagenomic species pangenome msp_0016). It holds 3 reactions.
The model file names no subsystems; reactions are grouped by the subsystem or pathway that their identifiers have in BiGG, VMH, KEGG or MetaCyc, so a group may be only a fragment of its pathway.

1. L-Glutamate racemase (rxn00193), EC 5.1.1.3
   L-Glutamate <=> D-Glutamate  (cytosol)

2. UDP-N-acetylmuramoyl-L-alanine:D-glutamate ligase(ADP-forming) (rxn02008), EC 6.3.2.9
   ATP + D-Glutamate + UDP-N-acetylmuramoyl-L-alanine => ADP + Phosphate + H+ + UDP-N-acetylmuramoyl-L-alanyl-D-glutamate  (cytosol)

3. UDP-N-acetylmuramate:L-alanine ligase (ADP-forming) (rxn02286), EC 6.3.2.8
   ATP + L-Alanine + UDP-MurNAc => ADP + Phosphate + H+ + UDP-N-acetylmuramoyl-L-alanine  (cytosol)